One subsystem of GCA_000742135.1 (dienerlab/2026_strain_course), a genome-scale metabolic model of an organism or community that the file does not name: 10 reactions and 10 genes.

reaction | equation | compartment | EC | gene rule | PMID
Acetate:CoA ligase (AMP-forming) | ATP + CoA + Acetate -> PPi + H+ + AMP + Acetyl-CoA | cytosol | 6.2.1.1 | KN046818_1_262 | -
pyruvate ferredoxin oxidoreductase | H+ + CO2 + Acetyl-CoA + 2 Reducedferredoxin <-> Pyruvate + CoA + 2 Oxidizedferredoxin | cytosol | 1.2.7.1 | - | -
ATP:acetate phosphotransferase | ATP + Acetate <-> ADP + Acetylphosphate | cytosol | 2.7.2.15, 2.7.2.1 | KN046818_1_2659 or KN046818_1_2734 or KN046818_1_3371 or KN046818_1_3812 or KN046818_1_3813 or KN046818_1_3913 | -
ATP:acetate adenylyltransferase | ATP + Acetate -> PPi + Acetyl adenylate | cytosol | 6.2.1.1 | KN046818_1_262 | -
acetyl adenylate:CoA acetyltransferase | CoA + Acetyl adenylate -> H+ + AMP + Acetyl-CoA | cytosol | 6.2.1.1 | KN046818_1_262 | -
Formate:tetrahydrofolate ligase (ADP-forming) | ATP + Formate + Tetrahydrofolate -> Phosphate + ADP + 10-Formyltetrahydrofolate | cytosol | 6.3.4.3 | - | -
5,10-Methenyltetrahydrofolate 5-hydrolase(decyclizing) | H2O + 5-10-Methenyltetrahydrofolate <-> H+ + 10-Formyltetrahydrofolate | cytosol | 3.5.4.9 | KN046818_1_959 | -
glycine synthase | NAD + Glycine + Tetrahydrofolate -> CO2 + NH3 + NADH + 5-10-Methylenetetrahydrofolate | cytosol | 1.4.4.2 | KN046818_1_3212 or KN046818_1_3222 | -
5,10-methylenetetrahydrofolate:NADP+ oxidoreductase | NADP + 5-10-Methylenetetrahydrofolate <-> NADPH + 5-10-Methenyltetrahydrofolate | cytosol | 1.5.1.5 | KN046818_1_959 | -
ATP:propanoate phosphotransferase | ATP + Propionate <-> ADP + Propionyl phosphate | cytosol | 2.7.2.15, 2.7.2.1 | KN046818_1_2659 or KN046818_1_2734 or KN046818_1_3371 or KN046818_1_3812 or KN046818_1_3813 or KN046818_1_3913 | -

Subsystem: reductive glycine pathway of autotrophic CO2 fixation